# Carotenoid biosynthesis - Pseudomonas putida W619
KEGG pathway ppw00906
Organism: Pseudomonas putida W619 (Prokaryotes > Bacteria > other Gammaproteobacteria > Pseudomonas)
Derived from the reference map by orthology, which does not show that the pathway is active here.
Class: Metabolism > Metabolism of terpenoids and polyketides

[Zeaxanthin biosynthesis, lycopene => beta-carotene => zeaxanthin (module M01045, partly present)]
1. Lycopene => gamma-Carotene. Reaction R05341. No gene is listed for this step.
2. gamma-Carotene => beta-Carotene. Reaction R03824. No gene is listed for this step.
3. beta-Carotene => beta-Cryptoxanthin. beta-Carotene + 2 Reduced ferredoxin + H+ + Oxygen <=> beta-Cryptoxanthin + 2 Oxidized ferredoxin + H2O (R07558, EC 1.14.15.24). Catalysed by beta-carotene 3-hydroxylase: PputW619_2665.
4. beta-Cryptoxanthin => Zeaxanthin. beta-Cryptoxanthin + 2 Reduced ferredoxin + H+ + Oxygen <=> Zeaxanthin + 2 Oxidized ferredoxin + H2O (R07559, EC 1.14.15.24). Catalysed by beta-carotene 3-hydroxylase: PputW619_2665.

[Further reactions]
* alpha-Carotene => Zeinoxanthin. alpha-Carotene + 2 Reduced ferredoxin + H+ + Oxygen <=> Zeinoxanthin + 2 Oxidized ferredoxin + H2O (R07530, EC 1.14.15.24). Catalysed by beta-carotene 3-hydroxylase: PputW619_2665.
* Canthaxanthin => Phoenicoxanthin. Canthaxanthin + 2 Reduced ferredoxin + H+ + Oxygen <=> Phoenicoxanthin + 2 Oxidized ferredoxin + H2O (R07568, EC 1.14.15.24). Catalysed by beta-carotene 3-hydroxylase: PputW619_2665.
* Phoenicoxanthin => Astaxanthin. Phoenicoxanthin + 2 Reduced ferredoxin + H+ + Oxygen <=> Astaxanthin + 2 Oxidized ferredoxin + H2O (R07572, EC 1.14.15.24). Catalysed by beta-carotene 3-hydroxylase: PputW619_2665.
* alpha-Cryptoxanthin => Lutein. alpha-Cryptoxanthin + 2 Reduced ferredoxin + H+ + Oxygen <=> Lutein + 2 Oxidized ferredoxin + H2O (R07851, EC 1.14.15.24). Catalysed by beta-carotene 3-hydroxylase: PputW619_2665.
* Echinenone => 3'-Hydroxyechinenone. Echinenone + 2 Reduced ferredoxin + H+ + Oxygen <=> 3'-Hydroxyechinenone + 2 Oxidized ferredoxin + H2O (R07561, EC 1.14.15.24). Catalysed by beta-carotene 3-hydroxylase: PputW619_2665.
* 3'-Hydroxyechinenone => Adonixanthin. 3'-Hydroxyechinenone + 2 Reduced ferredoxin + H+ + Oxygen <=> Adonixanthin + 2 Oxidized ferredoxin + H2O (R07569, EC 1.14.15.24). Catalysed by beta-carotene 3-hydroxylase: PputW619_2665.
* Echinenone => 3-Hydroxyechinenone. Echinenone + 2 Reduced ferredoxin + H+ + Oxygen <=> 3-Hydroxyechinenone + 2 Oxidized ferredoxin + H2O (R07562, EC 1.14.15.24). Catalysed by beta-carotene 3-hydroxylase: PputW619_2665.
* 3-Hydroxyechinenone => Adonixanthin. 3-Hydroxyechinenone + 2 Reduced ferredoxin + H+ + Oxygen <=> Adonixanthin + 2 Oxidized ferredoxin + H2O (R07570, EC 1.14.15.24). Catalysed by beta-carotene 3-hydroxylase: PputW619_2665.
